Vitamin B2 metabolism in Streptococcus mutans NN2025
Subsystem of AGORA2 Streptococcus mutans NN2025, a genome-scale metabolic model of Streptococcus mutans NN2025, version 2.01. It holds 6 reactions and 13 genes.

1. Ferroxidase (FERO), EC 1.16.3.1
   4 Fe2+ + 4 H+ + O2 => 4 Fe3+ + 2 H2O  (cytosol)
   Genes: SMUNN2025_RS07340
   MetaNetX MNXR2250

2. GTP diphosphokinase (GTPDPK), EC 2.7.6.5
   ATP + GTP => AMP + Guanosine 3-diphosphate 5-triphosphate + H+  (cytosol)
   Genes: SMUNN2025_RS09210 or (SMUNN2025_RS05115 or SMUNN2025_RS05680 or WP_002268771.1 or WP_002287396.1 or WP_002262356.1)
   MetaNetX MNXR69192

3. 5-Nucleotidase (dTMP) (NTD5_a), EC 3.1.3.35, 3.1.3.5, 3.1.3.89
   H2O + NMN => phosphate + N-Ribosylnicotinamide  (cytosol)
   Genes: SMUNN2025_RS04365
   MetaNetX MNXR15016

4. Riboflavin Kinase (RBFK), EC 2.7.1.26
   ATP + Riboflavin => ADP + FMN + H+  (cytosol)
   Genes: 511691.3.889_17_19.peg
   KEGG R00549; MetaNetX MNXR103429

5. FMN Adenylyltransferase (FMNAT), EC 2.7.7.2
   ATP + FMN + H+ => FAD + Diphosphate  (cytosol)
   Genes: 511691.3.889_17_19.peg
   Rhea 17240; KEGG R00161; MetaNetX MNXR95501

6. FMN reductase (FMNRx), EC 1.5.1.29
   FMN + H+ + NADH => Reduced FMN + NAD+  (cytosol)
   Genes: WP_002277547.1 or WP_002269739.1 or I6L88_RS03975 or WP_002276994.1
   MetaNetX MNXR69003